Lipid Metabolism in an organism or community that the file does not name
Subsystem of SRR9206344.asm1 (Gibbons-Lab/2021_microbiome_course_data), a genome-scale metabolic model of an organism or community that the file does not name. It holds 7 reactions and 4 genes.
The model file names no subsystems; reactions are grouped by the subsystem or pathway that their identifiers have in BiGG, VMH, KEGG or MetaCyc, so a group may be only a fragment of its pathway.

reaction | equation | compartment | EC | gene rule | PMID
GLCRt1: Transport by Glut-5 Transporter into Extracellular Space | D-Glucarate [extracellular space] <-> D-Glucarate [cytosol] | several | - | - | -
GPDDA1_1: Glycerophosphodiester phosphodiesterase (Glycerophosphocholine) | Sn-Glycero-3-phosphocholine + H2O -> Choline + Glycerol 3-phosphate + H+ | extracellular space | - | k141_1_22 or k141_42_16 | -
GPDDA2_1: Glycerophosphodiester phosphodiesterase (Glycerophosphoethanolamine) | Glycerophosphoglycerol + H2O -> Glycerol 3-phosphate + Glycerol + H+ | extracellular space | - | k141_1_22 or k141_42_16 | -
GPDDA3_1: Glycerophosphodiester phosphodiesterase (Glycerophosphoserine) | Glycerophosphoserine + H2O -> Glycerol 3-phosphate + H+ + L-Serine | extracellular space | - | k141_1_22 or k141_42_16 | -
GPDDA4_1: Glycerophosphodiester phosphodiesterase (Glycerophosphoglycerol) | Glycerophosphoglycerol [extracellular space] + H2O [cytosol] -> Glycerol 3-phosphate [cytosol] + Glycerol [cytosol] + H+ [cytosol] | several | - | k141_1_22 or k141_42_16 | -
GLYK1: Glycerol kinase (reversible) | ATP + Glycerol -> ADP + Glycerol 3-phosphate + H+ | cytosol | - | k141_42_76 | -
NADDPp_1: NAD diphosphatase, peroxisomal | H2O + NAD+ <-> AMP + NMN + 2 H+ | cytosol | - | k141_65_55 | -